Methylophilus (asaldivar93/cobra): Reactions with no subsystem (part 2 of 6)
Organism: an organism or community that the file does not name
1106 reactions and 2544 genes.

166. _RXN_9633_Meus
   3-Ketostearoyl-[acp] + NADPH + PROTON cy <=> (R)-3-Hydroxyoctadecanoyl-[acyl-carrier protein] + NADP+  (cytosol)
   Genes: AT1G24360 or G185E-6762

167. _RXN_9634_Meus
   (R)-3-Hydroxyoctadecanoyl-[acyl-carrier protein] <=> Trans-octadec-2-enoyl-[acyl-carrier protein] + H2O  (cytosol)
   Genes: G185E-6762

168. _RXN_9635_Meus
   Trans-octadec-2-enoyl-[acyl-carrier protein] + NADH + PROTON cy <=> Octadecanoyl-ACP (n-C18:0ACP) + NAD+  (cytosol)
   Genes: G-10792 or G185E-6762

169. _RXN1G_368_Meus
   Octadecanoyl-ACP (n-C18:0ACP) + Malonyl-CoA + PROTON cy <=> 3-oxo-arachidoyl-ACPs + CO2 + CoA  (cytosol)
   Genes: G185E-6762

170. _RXN1G_349_Meus
   3-oxo-arachidoyl-ACPs + NADPH + PROTON cy <=> R-3-hydroxyarachidoyl-ACPs + NADP+  (cytosol)
   Genes: G185E-6762

171. _RXN1G_320_Meus
   R-3-hydroxyarachidoyl-ACPs <=> a trans-eicos-2-enoyl-[acp] + H2O  (cytosol)
   Genes: G185E-6762

172. _RXN1G_395_Meus
   a trans-eicos-2-enoyl-[acp] + NADH + PROTON cy <=> Arachidoyl-ACPs + NAD+  (cytosol)
   Genes: G185E-6762

173. _RXN1G_445_Meus
   Arachidoyl-ACPs + Malonyl-CoA + PROTON cy <=> 3-oxo-behenoyl-ACPs + CO2 + CoA  (cytosol)
   Genes: G185E-6762

174. _RXN1G_469_Meus
   3-oxo-behenoyl-ACPs + NADPH + PROTON cy <=> R-3-hydroxybehenoyl-ACPs + NADP+  (cytosol)
   Genes: G185E-6762

175. _RXN1G_363_Meus
   R-3-hydroxybehenoyl-ACPs <=> a trans-docos-2-enoyl-[acp] + H2O  (cytosol)
   Genes: G185E-4778 or G185E-4777 or G185E-6762

176. _RXN1G_30_Meus
   a trans-docos-2-enoyl-[acp] <=> a cis-docos-3-enoyl-[acp]  (cytosol)
   Genes: G185E-5309 or G185E-5308

177. _RXN1G_26_Meus
   a cis-docos-3-enoyl-[acp] + Malonyl-[acyl-carrier protein] + PROTON cy <=> a cis-delta5-3-oxo-C24:1-[acp] + Acyl carrier protein + CO2  (cytosol)
   Genes: G185E-6461

178. _RXN_9550_Meus
   Cis-hexadec-9-enoyl-[acyl-carrier protein] (n-C16:1) + H2O <=> 16:1 + Acyl carrier protein + PROTON cy  (cytosol)
   Genes: AT1G08510 or EG11542

179. _RXN_10654_Meus
   Cis-dodec-5-enoyl-[acyl-carrier protein] (n-C12:1) + Malonyl-[acyl-carrier protein] + PROTON cy <=> 3-oxo-cis-D7-tetradecenoyl-ACPs + Acyl carrier protein + CO2  (cytosol)
   Genes: EG10274

180. _RXN_10655_Meus
   3-oxo-cis-D7-tetradecenoyl-ACPs + NADPH + PROTON cy <=> 3-hydroxy-cis-D7-tetraecenoyl-ACPs + NADP+  (cytosol)
   Genes: EG11318

181. _RXN_10656_Meus
   3-hydroxy-cis-D7-tetraecenoyl-ACPs <=> a (2E,7Z)-tetradeca-2,7-dienoyl-[acp] + H2O  (cytosol)
   Genes: EG11284

182. _RXN_10657_Meus
   a (2E,7Z)-tetradeca-2,7-dienoyl-[acp] + NADH + PROTON cy <=> Cis-Delta7-tetradecenoyl-ACPs + NAD+  (cytosol)
   Genes: EG11528

183. _RXN_10658_Meus
   Cis-Delta7-tetradecenoyl-ACPs + Malonyl-[acyl-carrier protein] + PROTON cy <=> 3-oxo-cis-D9-hexadecenoyl-ACPs + Acyl carrier protein + CO2  (cytosol)
   Genes: EG10274

184. _RXN_10659_Meus
   3-oxo-cis-D9-hexadecenoyl-ACPs + NADPH + PROTON cy <=> 3-hydroxy-cis-D9-hexaecenoyl-ACPs + NADP+  (cytosol)
   Genes: EG11318

185. _RXN_10660_Meus
   3-hydroxy-cis-D9-hexaecenoyl-ACPs <=> Trans-3-cis-9-palmitoleoyl-[acyl-carrier protein] + H2O  (cytosol)
   Genes: EG11284

186. _RXN_10661_Meus
   Trans-3-cis-9-palmitoleoyl-[acyl-carrier protein] + NADH + PROTON cy <=> Cis-hexadec-9-enoyl-[acyl-carrier protein] (n-C16:1) + NAD+  (cytosol)
   Genes: EG11528

187. _RXN_11484_Meus
   Pimeloyl-[acyl-carrier protein] + L-Alanine + PROTON cy <=> 8-Amino-7-oxononanoate + CO2 + Acyl carrier protein  (cytosol)
   Genes: G-318 or EG10121

188. _DAPASYN_RXN_Meus
   (S)-S-adenosyl-L-methionine + 8-Amino-7-oxononanoate => S-Adenosyl-4-methylthio-2-oxobutanoate + (7R,8S)-7,8-diaminononanoic acid  (cytosol)
   Genes: G-12146 or EG10117

189. _DETHIOBIOTIN_SYN_RXN_Meus
   (7R,8S)-7,8-diaminononanoic acid + CO2 + ATP <=> (+)-dethiobiotin + Phosphate + ADP + 3 PROTON cy  (cytosol)
   Genes: EG10120 or G-300

190. _RXN_17472_Meus
   (S)-S-adenosyl-L-methionine + S-sulfanyl-[sulfur acceptor] + (+)-dethiobiotin + 2 Reduced ferredoxin + PROTON cy => Unsulfurated-Sulfur-Acceptors + 6-[(4R,5R)-2-oxo-5-(sulfanylmethyl)imidazolidin-4-yl]hexanoic acid + 5'-Deoxyadenosine + L-Methionine + 2 Oxidized ferredoxin  (cytosol)
   Genes: G-80657 or G-301 or AT2G43360 or EG10118

191. _RXN_11319_Meus
   (S)-S-adenosyl-L-methionine + L-Tyrosine + NADPH <=> Dehydroglycine + P-Cresol + 5'-Deoxyadenosine + L-Methionine + NADP+ + PROTON cy  (cytosol)
   Genes: EG11590

192. _RXN0_6734_Meus
   (S)-S-adenosyl-L-methionine + 1-O-(methylphosphinato)-5-O-phosphonato-alpha-D-ribofuranose + A(H2) <=> 5-phosphonato-alpha-D-ribose cyclic-1,2-phosphate + Methane + 5'-Deoxyadenosine + L-Methionine + PROTON cy + A  (cytosol)
   Genes: EG10719

193. _RXN_9228_Meus
   2-methoxy-3-methyl-6-all-trans-heptaprenyl-1,4-benzoquinol + O2 + A(H2) <=> 2-heptaprenyl-3-methyl-5-hydroxy-6-methoxy-1,4-benzoquinol + H2O + A  (cytosol)

194. _RXN_9243_Meus
   2-methoxy-3-methyl-6-all-trans-nonaprenyl-1,4-benzoquinol + O2 + A(H2) <=> 3-demethylubiquinol-9 + H2O + A  (cytosol)
   Genes: G-10591 or G-10592

195. _RXN_9236_Meus
   2-decaprenyl-6-methoxy-3-methyl-1,4-benzoquinol + O2 + A(H2) <=> 2-decaprenyl-5-hydroxy-6-methoxy-3-methyl-1,4-benzoquinol + H2O + A  (cytosol)
   Genes: HS09521 or G-55031

196. _RXN_12104_Meus
   an epoxyqueuosine at position 34 of a tRNA containing GUN anticodon + A(H2) <=> a queuosine34 in tRNA + A + H2O  (cytosol)
   Genes: G12WB-675 or HP0100 or G7843

197. _OCTAPRENYL_METHYL_METHOXY_BENZOQ_OH_RXN_Meus
   2-Octaprenyl-3-methyl-6-methoxy- 1,4-benzoquinol + O2 + A(H2) <=> 2-Octaprenyl-3-methyl-5-hydroxy-6-methoxy-1,4-benzoquinol + H2O + A  (cytosol)
   Genes: G-55024 or G6365

198. _RXN_15339_Meus
   a trans-delta20-39-hydroxy-40-methyl-C60:1-[acp] + A <=> a trans-delta20-39-oxo-40-methyl-C60:1-[acp] + A(H2)  (cytosol)
   Genes: G185E-4279

199. _RXN_15338_Meus
   a cis-delta21-39-hydroxy-40-methyl-C59:1-[acp] + A <=> a cis-delta21-39-oxo-40-methyl-C59:1-[acp] + A(H2)  (cytosol)
   Genes: G185E-4279

200. _RXN1G_1530_Meus
   3-oxo-C87-trans-keto-mycolate-pks13 + A(H2) <=> C87-trans-keto-mycolate-pks13 + A  (cytosol)
   Genes: G185E-6745

201. _RXN1G_1529_Meus
   3-oxo-C86-cis-keto-mycolate-pks13 + A(H2) <=> C86-cis-keto-mycolate-pks13 + A  (cytosol)
   Genes: G185E-6745

202. _RXN1G_1528_Meus
   3-oxo-C86-trans-methoxy-mycolate-pks13 + A(H2) <=> C86-trans-methoxy-mycolate-pks13 + A  (cytosol)
   Genes: G185E-6745

203. _RXN1G_1527_Meus
   3-oxo-C85-cis-methoxy-mycolate-pks13 + A(H2) <=> C85-cis-methoxy-mycolate-pks13 + A  (cytosol)
   Genes: G185E-6745

204. _RXN1G_1486_Meus
   3-oxo-C78-alpha-mycolate-pks13 + A(H2) <=> C78-alpha-mycolate-pks13 + A  (cytosol)
   Genes: G185E-6745

205. _RXN_6081_Meus
   (S)-2-Acetolactate + A + PROTON cy => Diacetyl + CO2 + A(H2)  (cytosol)

206. _RXN_11036_Meus
   Diacetyl + NADH + PROTON cy => R Acetoin + NAD+  (cytosol)
   Genes: YAL060W

207. _RR_BUTANEDIOL_DEHYDROGENASE_RXN_Meus
   R Acetoin + NADH + PROTON cy <=> (2R,3R)-butane-2,3-diol + NAD+  (cytosol)
   Genes: YAL060W

208. _RXN_11035_Meus
   R Acetoin + NADH + PROTON cy <=> (2R,3S)-butane-2,3-diol + NAD+  (cytosol)
   Genes: G-6713 or G-17774

209. _RXN_11034_Meus
   (3S)-3-hydroxybutan-2-one + NADH + PROTON cy <=> (2R,3S)-butane-2,3-diol + NAD+  (cytosol)
   Genes: YAL060W

210. _RXN_11032_Meus
   Diacetyl + NADH + PROTON cy => (3S)-3-hydroxybutan-2-one + NAD+  (cytosol)
   Genes: G-6713 or G-6763 or G-17774 or EG12133

211. _SS_BUTANEDIOL_DEHYDROGENASE_RXN_Meus
   (3S)-3-hydroxybutan-2-one + NADH + PROTON cy <=> (2S,3S)-butane-2,3-diol + NAD+  (cytosol)
   Genes: G-6763 or G-6731 or G-17774

212. _AMONITRO_RXN_Meus
   A(H2) + Ammonia + O2 => H2O + Hydroxylamine + A  (cytosol)
   Genes: G-2945 or G-2943 or G-2941 or G-15275 or G-2863 or G-15274 or G-2862 or G-15273 or G-2841

213. _RXN_11738_Meus
   2-hydroxy-3-sulfopropanoic acid + A <=> 3spyr + A(H2)  (cytosol)
   Genes: G-12225

214. _RXN_11737_Meus
   3spyr + L-Glutamate => L-Cysteate + 2-Oxoglutarate  (cytosol)
   Genes: G-12235 or G-12236

215. _RXN_15007_Meus
   L-Glutamate + LysW-L-glutamate 5-semialdehyde <=> LysW-L-ornithine + 2-Oxoglutarate  (cytosol)
   Genes: G-17815

216. _GLUTDEHYD_RXN_Meus
   PROTON cy + Ammonia + 2-Oxoglutarate + NADPH => L-Glutamate + H2O + NADP+  (cytosol)
   Genes: G-135 or YOR375C or YAL062W or G-10249 or EG10404 or EG10403 or EG10372

217. _GLYCINE_AMINOTRANSFERASE_RXN_Meus
   Glyoxylate + L-Glutamate => Glycine + 2-Oxoglutarate  (cytosol)
   Genes: AGT1 or AT1G23310 or AT1G70580

218. _BRANCHED_CHAINAMINOTRANSFERVAL_RXN_Meus
   L-Glutamate + 3-Methyl-2-oxobutanoate <=> L-Valine + 2-Oxoglutarate  (cytosol)
   Genes: G-9096 or YHR208W or G-9241 or EG10497

219. _ORNITHINE_GLU_AMINOTRANSFERASE_RXN_Meus
   Ornithine + 2-Oxoglutarate <=> L-Glutamate + L-Glutamate 5-semialdehyde  (cytosol)
   Genes: G-277 or G-5882 or HS00832 or YLR438W or G-8985 or G-14643 or AT5G46180

220. _RXN_7737_Meus
   (2S)-2,3,4,5-tetrahydropyridine-2,6-dicarboxylate + L-Glutamate + H2O + PROTON cy => LL-2,6-Diaminoheptanedioate + 2-Oxoglutarate  (cytosol)
   Genes: AT4G33680 or G-12008

221. _RXN_10814_Meus
   2-oxo-3-phenylpropanoate + L-Glutamate <=> L-Phenylalanine + 2-Oxoglutarate  (cytosol)
   Genes: G-11507 or G-17922 or G-17921 or YGL202W or G-276 or G-272 or EG11040 or EG10096 or EG10497

222. _TYROSINE_AMINOTRANSFERASE_RXN_Meus
   3-(4-Hydroxyphenyl)pyruvate + L-Glutamate <=> L-Tyrosine + 2-Oxoglutarate  (cytosol)
   Genes: HS06761 or G-9315 or G-11537 or YGL202W or G-27194 or YHR137W or G-58769 or G-272 or EG11040 or EG10096

223. _ASPAMINOTRANS_RXN_Meus
   Oxaloacetate + L-Glutamate <=> 1-deoxy-1-(N6-lysino)-D-fructose + 2-Oxoglutarate  (cytosol)
   Genes: G-9576 or G-9912 or G-9913 or YLR027C or G-9927 or G-9928 or G-12236 or G-15379 or EG10096

224. _GLUTAMATE_SYNTHASE_FERREDOXIN_RXN_Meus
   2-Oxoglutarate + L-Glutamine + 2 PROTON cy + 2 Reduced ferredoxin => 2 L-Glutamate + 2 Oxidized ferredoxin  (cytosol)
   Genes: SYNPCC7942_0890 or AT5G04140

225. _METHYLASPARTATE_MUTASE_RXN_Meus
   L-Glutamate <=> (2S,3S)-2-amino-3-methylbutanedioate  (cytosol)
   Genes: G-681 or G-682 or G-9243 or G-12546 or G-12547

226. _GLURS_RXN_Meus
   TRNA (Glu) + L-Glutamate + ATP => L-Glutamyl-tRNA(Glu) + Diphosphate + AMP  (cytosol)
   Genes: G-10660 or G-10739 or EG10407

227. _GLUTRNAREDUCT_RXN_Meus
   L-Glutamyl-tRNA(Glu) + NADPH + PROTON cy => L-Glutamate 1-semialdehyde + NADP+ + TRNA (Glu)  (cytosol)
   Genes: AT1G09940 or AT1G58290 or EG10427

228. _GSAAMINOTRANS_RXN_Meus
   L-Glutamate 1-semialdehyde => 5-Amino-4-oxopentanoate  (cytosol)
   Genes: AT5G63570 or G-10076 or EG10432

229. _PORPHOBILSYNTH_RXN_Meus
   2 5-Amino-4-oxopentanoate => Porphobilinogen + PROTON cy + 2 H2O  (cytosol)
   Genes: G-9030 or G-10084 or HS07501 or EG10428

230. _OHMETHYLBILANESYN_RXN_Meus
   4 Porphobilinogen + H2O => 4 Ammonia + Hydroxymethylbilane  (cytosol)
   Genes: AT5G08280 or G-9032 or HS07607 or EG10429

231. _UROGENIIISYN_RXN_Meus
   Hydroxymethylbilane <=> Uroporphyrinogen III + H2O  (cytosol)
   Genes: AT2G26540 or HS07569 or EG10430

232. _UROGENDECARBOX_RXN_Meus
   4 PROTON cy + Uroporphyrinogen III => 4 CO2 + Coproporphyrinogen III  (cytosol)
   Genes: G-9033 or G-9152 or G-11371 or HS04993 or BSU10120 or EG11543

233. _RXN0_1461_Meus
   Coproporphyrinogen III + O2 + 2 PROTON cy => 2 CO2 + Protoporphyrinogen IX + 2 H2O  (cytosol)
   Genes: G-9034 or AT1G03475 or G-9144 or HS01369 or EG12189

234. _PROTOPORGENOXI_RXN_Meus
   3 O2 + Protoporphyrinogen IX => 3 Hydrogen peroxide + Protoporphyrin  (cytosol)
   Genes: AT4G01690 or G-9139 or HS07011 or G-15222 or EG11485

235. _PROTOHEMEFERROCHELAT_RXN_Meus
   Protoporphyrin + Fe2+ => Protoheme + 2 PROTON cy  (cytosol)
   Genes: G-9035 or G-14831 or HS00891 or G7266 or EG11735 or EG10431

236. _BM_Cofactors_Meus
   1.615e-07 Thiamine diphosphate [cytosol] + 1.615e-07 Riboflavin [cytosol] + 6.3e-11 Adenosylcobalamin [cytosol] + 2.2e-07 Ubiquinol [intramembrane] + 3.38667e-07 CoA [cytosol] + 2.2e-07 FMN [cytosol] + 2.21e-07 10-Formyltetrahydrofolate [cytosol] + 2.21e-07 FAD [cytosol] + 2.2e-07 Reduced glutathione [cytosol] + 2.23e-07 2-Octaprenylphenol [cytosol] + 2.23e-07 5,10-Methylenetetrahydrofolate [cytosol] + 2.23e-07 Pyridoxal 5'-phosphate [cytosol] + 2.21e-07 (S)-S-adenosyl-L-methionine [cytosol] + 2.23e-07 5,6,7,8-Tetrahydrofolate [cytosol] + 1e-07 Menaquinol [intramembrane] + 2.2e-07 Protoheme [cytosol] => Cofactors [cytosol]

237. _BIOMASS_Meus
   0.73224 Amino_Acids + 0.73224 FAME + 0.73224 Phospholipids + 0.73224 Intracellular_Metabolites + 0.73224 Cofactors + 0.73224 Peptidoglycan + 0.73224 RNA + 0.73224 DNA + 0.73224 Ectoine + 0.73224 Carbohydrates + 0.0063 ATP + 0.0063 H2O + 0.001 NADPH + 0.002 NADH => biomass + 0.0063 ADP + 0.0063 Phosphate + 0.00772769 PROTON cy + 0.001 NADP+ + 0.002 NAD+  (cytosol)

238. _3_OXOACYL_ACP_REDUCT_RXN_Meus
   3-oxoacyl-[acyl-carrier-protein] + NADPH + PROTON cy <=> (3R)-3-Hydroxyacyl-[acyl-carrier protein] + NADP+  (cytosol)
   Genes: AT1G24360 or G-12256 or YKL055C or EG11318

239. _3_HYDROXYDECANOYL_ACP_DEHYDR_RXN_Meus
   (3R)-3-Hydroxyacyl-[acyl-carrier protein] <=> trans-2,3-Dehydroacyl-[acyl-carrier protein] + H2O  (cytosol)
   Genes: G66-33210 or G3O-31118 or EG11284 or EG10273

240. _ENOYL_ACP_REDUCT_NADH_RXN_Meus
   trans-2,3-Dehydroacyl-[acyl-carrier protein] + NADH + PROTON cy <=> Saturated-Fatty-Acyl-ACPs + NAD+  (cytosol)
   Genes: G-10792 or G-15302 or G-15301 or EG11528

241. _ENOYL_ACP_REDUCT_NADPH_RXN_Meus
   NADPH + trans-2,3-Dehydroacyl-[acyl-carrier protein] + PROTON cy <=> Saturated-Fatty-Acyl-ACPs + NADP+  (cytosol)
   Genes: BSU08650 or G3O-29006 or EG11528

242. _FHLMULTI_RXN_Meus
   PROTON cy + Formate => CO2 + H2  (cytosol)
   Genes: EG10285 or EG10478 or EG10475 or EG10480 or EG10479 or EG10476 or EG10477 Closed in the default model.

243. _ALCOHOL_DEHYDROG_RXN_Meus
   Acetaldehyde + NADH + PROTON cy <=> Ethanol + NAD+  (cytosol)
   Genes: HS08983 or G-8608 or G-9977 or G-11534 or G-11535 or G-11540 or G-101 or G-14976 or GIO2-535 or YOL086C or YMR303C or YMR083W or YBR145W or G18NG-9876 or STM2461 or EG10031 or G6775

244. _ACETALD_DEHYDROG_RXN_Meus
   Acetyl-CoA + NADH + PROTON cy <=> Acetaldehyde + CoA + NAD+  (cytosol)
   Genes: G-80416 or G-101 or G-521 or G-8866 or G-9793 or GIO2-535 or STM2463 or EG10031 or M014 or G7285

245. _RXN0_5507_Meus
   (2R,3S)-3-(2-amino-4-oxo-3,4,7,8-tetrahydropteridin-6-yl)-2,3-dihydroxypropyl tetrahydrogen triphosphate + H2O <=> Acetaldehyde + 6-carboxy-5,6,7,8-tetrahydropterin + Inorganic triphosphate + 2 PROTON cy  (cytosol)
   Genes: BSU13730 or G7431

246. _MHPELY_RXN_Meus
   (4S)-4-hydroxy-2-ketopentanoate <=> Acetaldehyde + Pyruvate  (cytosol)
   Genes: G-2484 or G-8863 or G-520 or G-9791 or G6205

247. _RXN_21316_Meus
   5-deoxyribulose 1-phosphate <=> Dihydroxyacetone phosphate + Acetaldehyde  (cytosol)
   Genes: G-80669 or G-80668

248. _GLYC3PDEHYDROGBIOSYN_RXN_Meus
   Dihydroxyacetone phosphate + NADH + PROTON cy <=> Glycerol 3-phosphate + NAD+  (cytosol)
   Genes: G-14980 or G-55147 or EG20091

249. _RXN_1381_Meus
   Acyl-CoA + Glycerol 3-phosphate <=> 1 Acyl sn glycerol 3 phosphate + CoA  (cytosol)
   Genes: YKR067W or G3O-4104 or AT5G60620 or HS04350 or EG10740

250. _RXN_1623_Meus
   Acyl-CoA + 1 Acyl sn glycerol 3 phosphate <=> a 1,2-diacyl-sn-glycerol 3-phosphate + CoA  (cytosol)
   Genes: LAT1 or G-9398 or HS00452 or HS09762 or HS09990 or HS08470 or HS08034 or YDL052C or EG11377

251. _CDPDIGLYSYN_RXN_Meus
   CTP + a 1,2-diacyl-sn-glycerol 3-phosphate + PROTON cy <=> CDP-diacylglycerol(2-) + Diphosphate  (cytosol)
   Genes: AT1G62430 or AT5G04490 or HS08895 or HS02232 or G-44706 or EG10139

252. _PHOSPHAGLYPSYN_RXN_Meus
   CDP-diacylglycerol(2-) + Glycerol 3-phosphate <=> CMP + Phosphatidylglycerophosphate (Ecoli) + PROTON cy  (cytosol)
   Genes: AT2G39290 or AT3G55030 or HS01560 or G-44705 or EG10706

253. _PGPPHOSPHA_RXN_Meus
   Phosphatidylglycerophosphate (Ecoli) + H2O <=> 1,2-diacyl-sn-glycero-3-phospho-(1'-sn-glycerol) + Phosphate  (cytosol)
   Genes: G-44708 or EG10705 or EG11371 or EG10704

254. _RXN0_7012_Meus
   1,2-diacyl-sn-glycero-3-phospho-(1'-sn-glycerol) + L-1-PHOSPHATIDYL-ETHANOLAMINE <=> Cardiolipin + Ethanolamine  (cytosol)
   Genes: G6551

255. _BM_Phospholipids_Meus
   8e-06 Phosphatidylserine + 0.000107006 L-1-PHOSPHATIDYL-ETHANOLAMINE + 3.5e-06 16:1 + 1.1e-05 Cardiolipin + 3.46667e-05 1,2-diacyl-sn-glycero-3-phospho-(1'-sn-glycerol) => Phospholipids  (cytosol)

256. _CARDIOLIPSYN_RXN_Meus
   2 1,2-diacyl-sn-glycero-3-phospho-(1'-sn-glycerol) => Cardiolipin + Glycerol  (cytosol)
   Genes: G6406 or EG11608

257. _ALTRO_OXIDOREDUCT_RXN_Meus
   PROTON cy + NADH + D-Tagaturonate <=> NAD+ + D-Altronate  (cytosol)
   Genes: EG11065

258. _ALTRODEHYDRAT_RXN_Meus
   D-Altronate => H2O + 2-Dehydro-3-deoxy-D-gluconate  (cytosol)
   Genes: EG12734

259. _DEOXYGLUCONOKIN_RXN_Meus
   2-Dehydro-3-deoxy-D-gluconate + ATP => PROTON cy + 2-Dehydro-3-deoxy-D-gluconate 6-phosphate + ADP  (cytosol)
   Genes: G-3767 or G-12013 or G-15926 or G-15949 or G-44177 or EG12253

260. _KDPGALDOL_RXN_Meus
   2-Dehydro-3-deoxy-D-gluconate 6-phosphate => Glyceraldehyde 3-phosphate + Pyruvate  (cytosol)
   Genes: G-3765 or G-3788 or G-12014 or G-17632 or G-44178 or EG10256

261. _DXS_RXN_Meus
   PROTON cy + Pyruvate + Glyceraldehyde 3-phosphate => 1-deoxy-D-xylulose 5-phosphate + CO2  (cytosol)
   Genes: AT4G15560 or G-12458 or BSU24270 or G6237

262. _DXPREDISOM_RXN_Meus
   1-deoxy-D-xylulose 5-phosphate + NADPH + PROTON cy <=> 2-C-methyl-D-erythritol 4-phosphate + NADP+  (cytosol)
   Genes: AT5G62790 or G-12152 or G-12459 or G-17894 or EG12715

263. _27760_RXN_Meus
   PROTON cy + 2-C-methyl-D-erythritol 4-phosphate + CTP <=> 4-(cytidine 5'-diphospho)-2-C-methyl-D-erythritol + Diphosphate  (cytosol)
   Genes: AT2G02500 or G7423

264. _271148_RXN_Meus
   4-(cytidine 5'-diphospho)-2-C-methyl-D-erythritol + ATP <=> PROTON cy + 2-phospho-4-(cytidine 5'-diphospho)-2-C-methyl-D-erythritol + ADP  (cytosol)
   Genes: G-9274 or EG11294

265. _RXN0_302_Meus
   2-phospho-4-(cytidine 5'-diphospho)-2-C-methyl-D-erythritol <=> 2-C-methyl-D-erythritol 2,4-cyclodiphosphate + CMP  (cytosol)
   Genes: AT1G63970 or EG11816

266. _RXN_15878_Meus
   2-C-methyl-D-erythritol 2,4-cyclodiphosphate + Flavodoxin (reduced) - obsolete => 1-hydroxy-2-methyl-2-(E)-butenyl 4-diphosphate + Flavodoxin (oxidized) - obsolete + H2O + PROTON cy  (cytosol)
   Genes: EG10370

267. _ISPH2_RXN_Meus
   1-hydroxy-2-methyl-2-(E)-butenyl 4-diphosphate + 2 PROTON cy + 2 Reduced ferredoxin => Isopentenyl diphosphate + 2 Oxidized ferredoxin + H2O  (cytosol)
   Genes: AT4G34350 or EG11081

268. _IPPISOM_RXN_Meus
   Isopentenyl diphosphate <=> Dimethylallyl diphosphate  (cytosol)
   Genes: G-80645 or G-80641 or YPL117C or AT5G16440 or AT3G02780 or G-11191 or HS07522 or HS00895 or G7508

269. _GPPSYN_RXN_Meus
   Dimethylallyl diphosphate + Isopentenyl diphosphate => Geranyl diphosphate + Diphosphate  (cytosol)
   Genes: YJL167W or G-9077 or AT5G47770 or G-9296 or G-9295 or AT2G34630 or GGPS1-C or HS07859 or HS08528 or G-11193 or G-15524 or G-15939 or G-15940 or G-17857 or G-43989 or G-44303 or EG10508

270. _FPPSYN_RXN_Meus
   Geranyl diphosphate + Isopentenyl diphosphate => Farnesyl diphosphate + Diphosphate  (cytosol)
   Genes: YJL167W or AT4G17190 or G-9077 or G-9269 or AT5G47770 or GGPS1-C or SGN-U313326 or HS07859 or HS08528 or G-11193 or G185E-7675 or G-44224 or G-44303 or EG10508

271. _RXN_8992_Meus
   5 Isopentenyl diphosphate + Farnesyl diphosphate => All-trans-Octaprenyl diphosphate + 5 Diphosphate  (cytosol)
   Genes: EG10017

272. _4OHBENZOATE_OCTAPRENYLTRANSFER_RXN_Meus
   All-trans-Octaprenyl diphosphate + 4-Hydroxybenzoate => 3-Octaprenyl-4-hydroxybenzoate + Diphosphate  (cytosol)
   Genes: EG11370

273. _3_OCTAPRENYL_4_OHBENZOATE_DECARBOX_RXN_Meus
   PROTON cy + 3-Octaprenyl-4-hydroxybenzoate => 2-Octaprenylphenol + CO2  (cytosol)
   Genes: G-44163 or EG11396

274. _2_OCTAPRENYLPHENOL_HYDROX_RXN_Meus
   2-Octaprenylphenol + O2 + NADPH + PROTON cy => 2-Octaprenyl-6-hydroxyphenol + H2O + NADP+  (cytosol)
   Genes: G-55024 or EG11333

275. _DMK_RXN_Meus
   All-trans-Octaprenyl diphosphate + 1,4-Dihydroxy-2-naphthoate + PROTON cy => 2-Demethylmenaquinol 8 + Diphosphate + CO2  (cytosol)
   Genes: EG11880

276. _RXN_8999_Meus
   8 Isopentenyl diphosphate + Farnesyl diphosphate => 8 Diphosphate + Di trans poly cis Undecaprenyl diphosphate  (cytosol)
   Genes: G6092

277. _UNDECAPRENYL_DIPHOSPHATASE_RXN_Meus
   Di trans poly cis Undecaprenyl diphosphate + H2O => PROTON cy + (2Z,6Z,10Z,14Z,18Z,22Z,26Z,30Z,34E,38E)-3,7,11,15,19,23,27,31,35,39,43-undecamethyltetratetraconta-2,6,10,14,18,22,26,30,34,38,42-undecaen-1-yl phosphate + Phosphate  (cytosol)
   Genes: EG11665 or EG10705 or G6439

278. _GLCNACPTRANS_RXN_Meus
   UDP-N-acetyl-D-glucosamine + (2Z,6Z,10Z,14Z,18Z,22Z,26Z,30Z,34E,38E)-3,7,11,15,19,23,27,31,35,39,43-undecamethyltetratetraconta-2,6,10,14,18,22,26,30,34,38,42-undecaen-1-yl phosphate <=> Undecaprenyl diphospho N-acetyl-glucosamine + UMP  (cytosol)
   Genes: BSU35530 or G-17611 or G-44667 or G-44679 or EG10840

279. _TEICHOICSYN2_RXN_Meus
   LFTYTUAZOPRMMI-ZYQOOJPVSA-L + Undecaprenyl diphospho N-acetyl-glucosamine <=> 2-acetamido-4-O-(2-acetamido-2-deoxy-beta-D-mannopyranosyl)-2-deoxy-1-O-{[({[(2Z,6Z,10Z,14Z,18Z,22Z,26Z,30Z,34E,38E)-3,7,11,15,19,23,27,31,35,39,43-undecamethyltetratetraconta-2,6,10,14,18,22,26,30,34,38,42-undecaen-1-yl]oxy}phosphinato)oxy]phosphinato}-alpha-D-glucopyranose + UDP + PROTON cy  (cytosol)
   Genes: BSU35750 or G-44661 or G-44684

280. _TEICHOICSYN3_RXN_Meus
   2-acetamido-4-O-(2-acetamido-2-deoxy-beta-D-mannopyranosyl)-2-deoxy-1-O-{[({[(2Z,6Z,10Z,14Z,18Z,22Z,26Z,30Z,34E,38E)-3,7,11,15,19,23,27,31,35,39,43-undecamethyltetratetraconta-2,6,10,14,18,22,26,30,34,38,42-undecaen-1-yl]oxy}phosphinato)oxy]phosphinato}-alpha-D-glucopyranose + CDPglycerol <=> PROTON cy + CPD-5802 + CMP  (cytosol)
   Genes: BSU35760 or G-44662 or G-44683

281. _TEICHOICSYN4_RXN_Meus
   CPD-5802 + CDPglycerol <=> (Gro-P)n-Gro-P-ManNAc-GlcNAc-PP-undecaprenol + CMP  (cytosol)
   Genes: BSU35720 or G-44663

282. _TEICHOICSYN5_RXN_Meus
   UDPglucose + (Gro-P)n-Gro-P-ManNAc-GlcNAc-PP-undecaprenol <=> Teichoic-P-Gro-Glc + UDP + PROTON cy  (cytosol)
   Genes: BSU35730

283. _GLUC1PADENYLTRANS_RXN_Meus
   PROTON cy + 1-O-phosphono-alpha-D-glucopyranose + ATP => ADPglucose + Diphosphate  (cytosol)
   Genes: G-1243 or G-1242 or G-1302 or G-1301 or GIO2-1211 or GIO2-230 or G185E-5383 or G-55148 or EG10379

284. _GLYCOGENSYN_RXN_Meus
   ADPglucose <=> 1,4-alpha-D-glucan + ADP  (cytosol)
   Genes: G-1321 or G-1322 or GIO2-1735 or AT5G24300 or EG10377

285. _GLYCOGEN_BRANCH_RXN_Meus
   1,4-alpha-D-glucan => Glycogen  (cytosol)
   Genes: EG10378

286. _GLYCOPHOSPHORYL_RXN_Meus
   Glycogen + Phosphate => CPD0-971 + 1-O-phosphono-alpha-D-glucopyranose  (cytosol)
   Genes: YPR160W or G-14902 or HS02178 or HS02099 or HS00949 or EG10380 Closed in the default model.

287. _RXN0_5146_Meus
   CPD0-971 + H2O => Maltotetraose + CPD0-1027  (cytosol)
   Genes: EG10381

288. _RXN_21092_Meus
   CPD0-1027 + Phosphate <=> Amylotriose + 1-O-phosphono-alpha-D-glucopyranose  (cytosol)
   Genes: EG10560

289. _PHOSPHOGLUCMUT_RXN_Meus
   1-O-phosphono-alpha-D-glucopyranose <=> D-Glucose 6-phosphate  (cytosol)
   Genes: EG12144 or G185E-7330 or G-43921 or G-12038 or YKL127W or YMR105C or AT5G51820 or HS09924 or HS01335 or G-4642 or G-4541 or G-1241 or G-80688

290. _PGLUCISOM_RXN_Meus
   D-Glucose 6-phosphate <=> Beta-D-Fructose 6-phosphate  (cytosol)
   Genes: G-1641 or AT4G24620 or G-9931 or G-9935 or HS02693 or G-196 or G-14846 or YBR196C or G-9170 or G-12037 or G-3205 or G185E-5101 or G-58750 or EG10702

291. _6PFRUCTPHOS_RXN_Meus
   ATP + Beta-D-Fructose 6-phosphate => PROTON cy + ADP + 1,6-di-O-phosphono-beta-D-fructofuranose  (cytosol)
   Genes: G-15965 or G-197 or G-9934 or HS06881 or HS07832 or HS00894 or G-17785 or YMR205C or YGR240C or EG10699 or EG10700

292. _F16BDEPHOS_RXN_Meus
   1,6-di-O-phosphono-beta-D-fructofuranose + H2O => Beta-D-Fructose 6-phosphate + Phosphate  (cytosol)
   Genes: G-405 or G-11888 or AT1G43670 or AT3G54050-WS or HS09189 or HS05462 or EG10727 or EG11239 or EG11245 or EG11517 or EG10283

293. _FRUCTOSE_6_PHOSPHATE_PHOSPHOKETOLASE_RXN_Meus
   Phosphate + Beta-D-Fructose 6-phosphate => H2O + D-Erythrose 4-phosphate + Acetyl phosphate  (cytosol)
   Genes: G-9716 or G-9717 or G-9941

294. _PHOSACETYLTRANS_RXN_Meus
   Phosphate + Acetyl-CoA <=> Acetyl phosphate + CoA  (cytosol)
   Genes: G-102 or G-357 or G-228 or G-153 or G-2721 or G-9946 or G-10258 or G-12228 or STM2047 or GIO2-991 or EG20173 or G7288

295. _RXN_2364_Meus
   2-sulfoacetaldehyde + Phosphate <=> PROTON cy + Acetyl phosphate + Sulfite  (cytosol)
   Genes: XSC or G-2681 or G-2722 or G-2724 or G-12229

296. _HISTPRATPHYD_RXN_Meus
   1-(5-Phosphoribosyl)-ATP + H2O <=> 1-(5-Phosphoribosyl)-AMP + Diphosphate + PROTON cy  (cytosol)
   Genes: G-80664 or G-217 or AT1G31860 or EG10451

297. _HISTCYCLOHYD_RXN_Meus
   1-(5-Phosphoribosyl)-AMP + H2O <=> 1-(5-Phosphoribosyl)-5-[(5-phosphoribosylamino)methylideneamino]imidazole-4-carboxamide  (cytosol)
   Genes: G-217 or AT1G31860 or EG10451

298. _PRIBFAICARPISOM_RXN_Meus
   1-(5-Phosphoribosyl)-5-[(5-phosphoribosylamino)methylideneamino]imidazole-4-carboxamide <=> 5-[(5-phospho-1-deoxyribulos-1-ylamino)methylideneamino]-1-(5-phosphoribosyl)imidazole-4-carboxamide  (cytosol)
   Genes: G-218 or AT2G36230 or EG10444

299. _GLUTAMIDOTRANS_RXN_Meus
   5-[(5-phospho-1-deoxyribulos-1-ylamino)methylideneamino]-1-(5-phosphoribosyl)imidazole-4-carboxamide + L-Glutamine => PROTON cy + L-Glutamate + D-erythro-1-(Imidazol-4-yl)glycerol 3-phosphate + 5-Amino-1-(5-Phospho-D-ribosyl)imidazole-4-carboxamide  (cytosol)
   Genes: EG10450 or EG10448 or AT4G26900 or G-219 or G-220

300. _RXN_10066_Meus
   5-Amino-1-(5-Phospho-D-ribosyl)imidazole-4-carboxamide + Formate + ATP => 5-Formamido-1-(5-phospho-D-ribosyl)imidazole-4-carboxamide + ADP + Phosphate  (cytosol)
   Genes: G-11182

301. _IMIDPHOSDEHYD_RXN_Meus
   D-erythro-1-(Imidazol-4-yl)glycerol 3-phosphate => 3-(Imidazol-4-yl)-2-oxopropyl phosphate + H2O  (cytosol)
   Genes: G-211 or AT3G22425 or EG10445

302. _GLUTRACE_RXN_Meus
   L-Glutamate <=> D-Glutamate  (cytosol)
   Genes: G185E-5517 or G-11846 or EG11204

303. _UDP_NACMURALA_GLU_LIG_RXN_Meus
   NTMMCWJNQNKACG-KBKUWGQMSA-K + D-Glutamate + ATP <=> OJZCATPXPWFLHF-HPUCEMLMSA-N + Phosphate + ADP + PROTON cy  (cytosol)
   Genes: G-9476 or G185E-6363 or EG10620

304. _HISTOLDEHYD_RXN_Meus
   L-Histidinol + NAD+ <=> PROTON cy + (2S)-2-amino-3-(1H-imidazol-4-yl)propanal + NADH  (cytosol)
   Genes: EG10447

305. _HISTALDEHYD_RXN_Meus
   (2S)-2-amino-3-(1H-imidazol-4-yl)propanal + NAD+ + H2O => 2 PROTON cy + L-Histidine + NADH  (cytosol)
   Genes: EG10447

306. _HISTIDINE__TRNA_LIGASE_RXN_Meus
   TRNA(His) + L-Histidine + ATP <=> L-Histidyl-tRNA(His) + Diphosphate + AMP  (cytosol)
   Genes: EG10453

307. _BM_Amino_Acids_Meus
   0.000475423 L-Alanine + 0.000225199 L-Arginine + 0.000236767 L-Asparagine + 0.000279267 1-deoxy-1-(N6-lysino)-D-fructose + 4.5895e-05 L-Cysteine + 0.000416293 L-Glutamate + 0.000178292 L-Glutamine + 9.11846e-05 L-Histidine + 0.000469657 Glycine + 0.00024788 L-Isoleucine + 0.000364381 L-Leucine + 0.000263043 L-Lysine + 0.000183731 L-Phenylalanine + 0.000206267 L-Proline + 0.000221448 L-Serine + 0.000253423 L-Threonine + 7.34606e-05 L-Tryptophan + 0.000130224 L-Tyrosine + 0.000350543 L-Valine => Amino_Acids  (cytosol)

308. _RXN_15123_Meus
   2-iminiobutanoate + H2O + PROTON cy => 2-Oxobutanoate + Ammonia  (cytosol)
   Genes: STM4458

309. _ACETOOHBUTSYN_RXN_Meus
   PROTON cy + Pyruvate + 2-Oxobutanoate <=> (S)-2-Aceto-2-hydroxybutanoate + CO2  (cytosol)
   Genes: G-9238 or G-9236 or G-34518 or G-34519 or EG10501 or G8221 or EG10502 or EG10494 or EG10499 or EG10500

310. _ACETOOHBUTREDUCTOISOM_RXN_Meus
   PROTON cy + (S)-2-Aceto-2-hydroxybutanoate + NADPH => (R)-2,3-Dihydroxy-3-methylpentanoate + NADP+  (cytosol)
   Genes: G-34522 or EG10495

311. _DIHYDROXYMETVALDEHYDRAT_RXN_Meus
   (R)-2,3-Dihydroxy-3-methylpentanoate => (S)-3-Methyl-2-oxopentanoate + H2O  (cytosol)
   Genes: G-9240 or G-9250 or G-34523 or EG10496

312. _RXN_16062_Meus
   (S)-2-Aceto-2-hydroxybutanoate + NADH + PROTON cy => (R)-2,3-Dihydroxy-3-methylpentanoate + NAD+  (cytosol)
   Genes: G-9239 or G-9251

313. _TETRAACYLDISACC4KIN_RXN_Meus
   Lipid A Disaccharide + ATP <=> PROTON cy + 2,3,2'3'-Tetrakis(beta-hydroxymyristoyl)-D-glucosaminyl-1,6-beta-D-glucosamine 1,4'-bisphosphate + ADP  (cytosol)
   Genes: EG11409

314. _KDOTRANS_RXN_Meus
   CMP-3-deoxy-alpha-D-manno-octulosonic acid + 2,3,2'3'-Tetrakis(beta-hydroxymyristoyl)-D-glucosaminyl-1,6-beta-D-glucosamine 1,4'-bisphosphate <=> KDO-lipid IV(A) + CMP + PROTON cy  (cytosol)
   Genes: G-11884 or G-11886 or EG10520

315. _LIPIDADISACCHARIDESYNTH_RXN_Meus
   2,3-Bis(3-hydroxytetradecanoyl)-beta-D-glucosaminyl 1-phosphate + UDP-2,3-bis(3-hydroxytetradecanoyl)glucosamine <=> PROTON cy + Lipid A Disaccharide + UDP  (cytosol)
   Genes: EG10546

316. _RXN0_884_Meus
   1-hydroxy-2-methyl-2-(E)-butenyl 4-diphosphate + 2 PROTON cy + 2 Reduced ferredoxin => Dimethylallyl diphosphate + 2 Oxidized ferredoxin + H2O  (cytosol)
   Genes: AT4G34350 or EG11081

317. _RXN_16834_Meus
   Crotonoyl-CoA + 2 NADH + 2 Oxidized ferredoxin => Butanoyl-CoA + 2 NAD+ + 2 Reduced ferredoxin  (cytosol)

318. _PYRUFLAVREDUCT_RXN_Meus
   Acetyl-CoA + CO2 + PROTON cy + 2 Reduced ferredoxin => CoA + 2 Oxidized ferredoxin + Pyruvate  (cytosol)
   Genes: G-9949 or G-227 or G-226 or G-225 or G-224 or G-9190 or G-9189 or G-9188 or G-9187 or G-9214 or G-9213 or G-9212 or G-9211 or G-9210 or G-9249 or G-9248 or G-9247 or G-9246 or G-10134 or G-11102 or G-11101 or G-11100 or G-11099 or GIO2-1744 or G-9244

319. _2131_RXN_Meus
   Pyruvate + (S)-Methylmalonyl-CoA => Oxaloacetate + Propanoyl-CoA  (cytosol)
   Genes: G-14763 or G-14762 or G-14761

320. _PEPCARBOXYKIN_RXN_Meus
   Oxaloacetate + ATP => CO2 + Phosphoenolpyruvate + ADP  (cytosol)
   Genes: AT4G37870 or G-15381 or EG10688

321. _UDPNACETYLGLUCOSAMENOLPYRTRANS_RXN_Meus
   UDP-N-acetyl-D-glucosamine + Phosphoenolpyruvate <=> BEGZZYPUNCJHKP-DBYWSUQTSA-K + Phosphate  (cytosol)
   Genes: G185E-5489 or G-11844 or G-11845 or EG11358

322. _UDPNACETYLMURAMATEDEHYDROG_RXN_Meus
   PROTON cy + NADPH + BEGZZYPUNCJHKP-DBYWSUQTSA-K => NADP+ + NQBRVZNDBBMBLJ-MQTLHLSBSA-K  (cytosol)
   Genes: G-9474 or G185E-4610 or EG11205

323. _UDP_NACMUR_ALA_LIG_RXN_Meus
   L-Alanine + NQBRVZNDBBMBLJ-MQTLHLSBSA-K + ATP <=> PROTON cy + NTMMCWJNQNKACG-KBKUWGQMSA-K + Phosphate + ADP  (cytosol)
   Genes: G185E-6360 or G-11843 or EG10619

324. _R102_RXN_Meus
   L-2,4-Diaminobutanoate + Acetyl-CoA <=> PROTON cy + (2S)-2-azaniumyl-4-acetamidobutanoate + CoA  (cytosol)
   Genes: G-131

325. _R103_RXN_Meus
   (2S)-2-azaniumyl-4-acetamidobutanoate => Ectoine + H2O  (cytosol)
   Genes: G-132

326. _BM_Ectoine_Meus
   0.000106 Ectoine => Ectoine  (cytosol)

327. _L_LACTATE_DEHYDROGENASE_RXN_Meus
   Pyruvate + NADH + PROTON cy <=> L-Lactate + NAD+  (cytosol)
   Genes: G-214 or G-152 or G-6661 or G-9036 or G-9948 or G-9976

328. _PANTOTHENATE_KIN_RXN_Meus
   (R)-Pantothenate + ATP <=> PROTON cy + D-4'-Phosphopantothenate + ADP  (cytosol)
   Genes: AT1G60440 or AT4G32180 or YDR531W or HS07852 or HS04372 or HS13177 or HS08249 or HP0862 or EG10922

329. _P_PANTOCYSLIG_RXN_Meus
   D-4'-Phosphopantothenate + L-Cysteine + CTP => PROTON cy + N-((R)-4-Phosphopantothenoyl)-L-cysteine + Diphosphate + CMP  (cytosol)
   Genes: EG10004

330. _2_DEHYDROPANTOATE_REDUCT_RXN_Meus
   PROTON cy + 2-Dehydropantoate + NADPH <=> (R)-Pantoate + NADP+  (cytosol)
   Genes: G-16015 or EG10495 or G6239

331. _PANTOATE_BETA_ALANINE_LIG_RXN_Meus
   Beta-Alanine + (R)-Pantoate + ATP => PROTON cy + (R)-Pantothenate + Diphosphate + AMP  (cytosol)
   Genes: G-7143 or AT5G48840 or YIL145C or EG11746

332. _GTPPYPHOSKIN_RXN_Meus
   ATP + GTP <=> Guanosine 3'-diphosphate 5'-triphosphate + AMP + PROTON cy  (cytosol)
   Genes: EG10835

333. _RXN0_6427_Meus
   Guanosine 3'-diphosphate 5'-triphosphate + H2O => GTP + Diphosphate  (cytosol)
   Genes: EG10966

334. _PPPGPPHYDRO_RXN_Meus
   H2O + Guanosine 3'-diphosphate 5'-triphosphate => PROTON cy + Phosphate + Guanosine 3',5'-bis(diphosphate)  (cytosol)
   Genes: EG10413

335. _PPGPPSYN_RXN_Meus
   Guanosine 3',5'-bis(diphosphate) + H2O => Diphosphate + GDP  (cytosol)
   Genes: EG10966

336. _RXN_2802_Meus
   2 Acetyl-CoA + CO2 + ETF-Oxidized + 2 NADPH + 2 PROTON cy => CoA + ETF-Reduced + Glyoxylate + 2 NADP+ + Propanoyl-CoA  (cytosol) Closed in the default model.

337. _SERINE_GLYOXYLATE_AMINOTRANSFERASE_RXN_Meus
   Glyoxylate + L-Serine <=> Glycine + Hydroxypyruvate  (cytosol)
   Genes: G-3301 or G-3286 or AGT1